Path2Models BMID000000140332: Reactions with no subsystem (part 3 of 6)
Organism: Rhodopseudomonas palustris (strain BisB5)
804 reactions and 630 genes.

reaction | equation | compartment | EC | gene rule | PMID
MNXR63948_i | (S)-dihydroorotate + L-glutamine residue <=> an ubiquinol + orotate | intracellular | 1.3.5.2, 1.3.99.11 | MetaCyc_GHDC_808_MONOMER | -
MNXR63112_i | an oxidized electron-transfer flavoprotein + decanoyl-CoA <=> a reduced electron-transfer flavoprotein + trans-dec-2-enoyl-CoA | intracellular | 1.3.8.7 | MetaCyc_GHDC_589_MONOMER | -
MNXR62459_i | an oxidized electron-transfer flavoprotein + a medium-chain 2,3,4-saturated fatty acyl CoA <=> a reduced electron-transfer flavoprotein + a medium-chain trans-2,3-dehydroacyl-CoA | intracellular | 1.3.8.7 | MetaCyc_GHDC_589_MONOMER | -
MNXR61857_i | an oxidized electron-transfer flavoprotein + a 2,3,4-saturated fatty acyl CoA <=> a reduced electron-transfer flavoprotein + a trans-2-enoyl-CoA | intracellular | 1.3.8.- | MetaCyc_GHDC_589_MONOMER | -
MNXR24757_i | H2O + an oxidized electron-transfer flavoprotein + sarcosine <=> a reduced electron-transfer flavoprotein + glycine + formaldehyde | intracellular | 1.5.8.3 | - | -
MNXR20180_i | crotonoyl-CoA(4-) + a reduced electron-transfer flavoprotein <=> an oxidized electron-transfer flavoprotein + butanoyl-CoA | intracellular | 1.3.8.1 | - | -
MNXR63858_i | an oxidized electron-transfer flavoprotein + isovaleryl-CoA <=> a reduced electron-transfer flavoprotein + 3-methylcrotonyl-CoA | intracellular | 1.3.8.4 | MetaCyc_GHDC_367_MONOMER or MetaCyc_GHDC_3755_MONOMER | -
MNXR36760_i | an oxidized electron-transfer flavoprotein + 2-methylbutanoyl-CoA <=> a reduced electron-transfer flavoprotein + 2-methylbut-2-enoyl-CoA | intracellular | 1.3.8.5 | - | -
MNXR64201_i | H2O + 2-methylbut-2-enoyl-CoA <=> 2-methyl-3-hydroxybutyryl-CoA | intracellular | 4.2.1.17 | MetaCyc_GHDC_45_MONOMER or MetaCyc_GHDC_277_MONOMER or MetaCyc_GHDC_365_MONOMER or MetaCyc_GHDC_1154_MONOMER or MetaCyc_GHDC_1571_MONOMER or MetaCyc_GHDC_1860_MONOMER or MetaCyc_GHDC_1936_MONOMER or MetaCyc_GHDC_2749_MONOMER or MetaCyc_GHDC_3662_MONOMER or MetaCyc_GHDC_3668_MONOMER or MetaCyc_GHDC_3871_MONOMER or MetaCyc_GHDC_3979_MONOMER or MetaCyc_GHDC_4369_MONOMER or MetaCyc_GHDC_54_MONOMER or MetaCyc_GHDC_153_MONOMER or MetaCyc_GHDC_279_MONOMER or MetaCyc_GHDC_708_MONOMER or MetaCyc_GHDC_900_MONOMER or MetaCyc_GHDC_1500_MONOMER or MetaCyc_GHDC_1859_MONOMER or MetaCyc_GHDC_1890_MONOMER or MetaCyc_GHDC_1893_MONOMER or MetaCyc_GHDC_1898_MONOMER or MetaCyc_GHDC_1914_MONOMER or MetaCyc_GHDC_2237_MONOMER or MetaCyc_GHDC_3353_MONOMER or MetaCyc_GHDC_3356_MONOMER or MetaCyc_GHDC_3360_MONOMER or MetaCyc_GHDC_4068_MONOMER | -
MNXR61443_i | H(+) + NADH(2-) + 2-methylacetoacetyl-CoA(4-) <=> 2-methyl-3-hydroxybutyryl-CoA + NAD(+) | intracellular | 1.1.1.178 | MetaCyc_GHDC_3155_MONOMER | -
MNXR23954_i | H(+) + NADH(2-) + a trans hexadecenoyl-[acp] <=> a palmitoyl-[acp] + NAD(+) | intracellular | 1.3.1.9 | - | -
MNXR63788_i | H(+) + a palmitoyl-[acp] + malonyl-CoA <=> a 3-oxo-stearoyl-[acp] + CoA + CO(2) | intracellular | 2.3.1.41 | MetaCyc_GHDC_225_MONOMER or MetaCyc_GHDC_2115_MONOMER or MetaCyc_GHDC_2116_MONOMER or MetaCyc_GHDC_2729_MONOMER or MetaCyc_GHDC_3026_MONOMER or MetaCyc_GHDC_4032_MONOMER | -
MNXR23932_i | H(+) + a 3-oxo-stearoyl-[acp] + NADPH <=> a (R)-3-hydroxystearoyl-[acp] + NADP(+) | intracellular | 1.1.1.100 | - | -
MNXR23933_i | a trans-octadec-2-enoyl-[acp] + H2O <=> a (R)-3-hydroxystearoyl-[acp] | intracellular | 4.2.1.59 | - | -
Acyl-[acyl-carrier protein]:NADP+ oxidoreductase | H(+) + a trans-2-enoyl-[acyl-carrier protein] + NADPH <=> NADP(+) + acyl-[acyl-carrier protein] | intracellular | 1.3.1.10, 1.3.1.39 | MetaCyc_GHDC_226_MONOMER or MetaCyc_GHDC_1148_MONOMER or MetaCyc_GHDC_1335_MONOMER | -
MNXR61508_i | CO(2) + a 3-oxoacyl-[acp] + holo-[acyl-carrier protein] <=> a malonyl-[acp] + acyl-[acyl-carrier protein] | intracellular | 2.3.1.41 | MetaCyc_GHDC_225_MONOMER or MetaCyc_GHDC_2115_MONOMER or MetaCyc_GHDC_2116_MONOMER or MetaCyc_GHDC_2729_MONOMER or MetaCyc_GHDC_3026_MONOMER or MetaCyc_GHDC_4032_MONOMER | -
MNXR64084_i | a cis-delta15-C34:1-[acp] + a malonyl-[acp] <=> a cis-delta17-3-oxo-C36:1-[acp] + CO(2) + holo-[acyl-carrier protein] | intracellular | 2.3.1.41 | MetaCyc_GHDC_225_MONOMER or MetaCyc_GHDC_2115_MONOMER or MetaCyc_GHDC_2116_MONOMER or MetaCyc_GHDC_2729_MONOMER or MetaCyc_GHDC_3026_MONOMER or MetaCyc_GHDC_4032_MONOMER | -
MNXR37315_i | a 3-oxo-cis-Δ7-tetradecenoyl-[acp] + CO(2) + holo-[acyl-carrier protein] <=> a cis-Δ5-dodecenoyl-[acp] + a malonyl-[acp] | intracellular | 2.3.1.41 | MetaCyc_GHDC_225_MONOMER or MetaCyc_GHDC_2115_MONOMER or MetaCyc_GHDC_2116_MONOMER or MetaCyc_GHDC_2729_MONOMER or MetaCyc_GHDC_3026_MONOMER or MetaCyc_GHDC_4032_MONOMER | -
MNXR24132_i | H(+) + a trans-Δ3-cis-Δ5-dodecenoyl-[acp] + NADPH <=> a cis-Δ5-dodecenoyl-[acp] + NADP(+) | intracellular | 1.3.1.10 | MetaCyc_GHDC_226_MONOMER or MetaCyc_GHDC_1148_MONOMER or MetaCyc_GHDC_1335_MONOMER | -
MNXR32099_i | H(+) + NADPH + precorrin-6A <=> NADP(+) + precorrin-6B | intracellular | 1.3.1.54 | MetaCyc_GHDC_2350_MONOMER | -
MNXR61944_i | H(+) + NADH(2-) + acetyl-CoA(4-) + NADPH + malonyl-CoA <=> CoA + CO(2) + acyl-CoA + NADP(+) + NAD(+) | intracellular | 2.3.1.86 | MetaCyc_GHDC_256_MONOMER or MetaCyc_GHDC_1125_MONOMER or MetaCyc_GHDC_1290_MONOMER or MetaCyc_GHDC_1346_MONOMER or MetaCyc_GHDC_1896_MONOMER or MetaCyc_GHDC_2705_MONOMER or MetaCyc_GHDC_2764_MONOMER or MetaCyc_GHDC_3672_MONOMER or MetaCyc_GHDC_4481_MONOMER | -
MNXR22988_i | diphosphate(3-) + AMP + acyl-CoA <=> CoA + ATP + oleate | intracellular | 6.2.1.3 | MetaCyc_GHDC_1899_MONOMER or MetaCyc_GHDC_3667_MONOMER | -
MNXR22237_i | H2O + an all-trans-retinyl ester <=> oleate + all-trans-retinol | intracellular | 3.1.1.1 | MetaCyc_GHDC_341_MONOMER | -
MNXR2010_i | diphosphate(3-) + AMP + oleoyl-CoA(4-) <=> CoA + ATP + oleate | intracellular | 6.2.1.3 | MetaCyc_GHDC_1899_MONOMER or MetaCyc_GHDC_3667_MONOMER | -
MNXR3068_i | D-threo-isocitrate(3-) + NAD(+) <=> NADH(2-) + CO(2) + 2-oxoglutarate | intracellular | 1.1.1.286, 1.1.1.41 | MetaCyc_GHDC_1765_MONOMER | -
MNXR62712_i | H(+) + 2-oxoglutarate + an aminated amine donor <=> L-glutamate + a deaminated amine donor | intracellular | 2.6.1.- | - | -
MNXR37110_i | ATP + an N10-formyl-tetrahydrofolate + L-glutamate <=> ADP + an N10-formyl-tetrahydrofolate + phosphate | intracellular | 6.3.2.17 | MetaCyc_GHDC_204_MONOMER | -
MNXR22733_i | 5,10-methenyl-tetrahydropteroyl-[γ-Glu](n) + H2O <=> an N10-formyl-tetrahydrofolate | intracellular | 3.5.4.9 | MetaCyc_GHDC_712_MONOMER | -
MNXR37935_i | a 5,10-methylene-tetrahydrofolate + ATP + L-glutamate <=> a 5,10-methylene-tetrahydrofolate + ADP + phosphate | intracellular | 6.3.2.17 | MetaCyc_GHDC_204_MONOMER | -
MNXR37108_i | a tetrahydrofolate-glutamate + ATP + L-glutamate <=> a tetrahydrofolate-glutamate + ADP + phosphate | intracellular | 6.3.2.17 | MetaCyc_GHDC_204_MONOMER | -
MNXR63924_i | 2 H(+) + diphosphate(3-) + AMP + glutamyl-queuosine at position 34 of a tRNAAsp <=> ATP + L-glutamate + queuosine at position 34 of a tRNAAsp | intracellular | 2.4.1.- | MetaCyc_GHDC_946_MONOMER | -
L-glutamate:ferredoxin oxidoreductase (deaminating) | 3 H(+) + NH4(+) + 2 reduced ferredoxin + 2-oxoglutarate <=> 2 oxidized ferredoxin + H2O + L-glutamate | intracellular | 1.4.7.1 | MetaCyc_GHDC_266_MONOMER or MetaCyc_GHDC_979_MONOMER or MetaCyc_GHDC_895_MONOMER | -
hydrogen:ferredoxin oxidoreductase | 2 H(+) + reduced ferredoxin <=> oxidized ferredoxin + H2 | intracellular | 1.12.7.2, 1.12.99.- | - | -
MNXR63898_i | 2 H(+) + H2 + a menaquinone <=> 2 H(+) + a menaquinol | intracellular | 1.12.99.6 | MetaCyc_GHDC_1183_MONOMER or MetaCyc_GHDC_1185_MONOMER or MetaCyc_GHDC_1186_MONOMER or MetaCyc_GHDC_1184_MONOMER | -
MNXR52452_i | a menaquinol + oxaloacetate <=> a menaquinone + (S)-malate | intracellular | 1.1.5.4 | - | -
MNXR63934_i | protoporphyrinogen(2-) + 3 a menaquinone <=> 3 a menaquinol + Protoporphyrin | intracellular | 1.3.5.3 | - | -
MNXR52112_i | succinate(2-) + a menaquinone <=> a menaquinol + fumarate(2-) | intracellular | 1.3.5.4 | MetaCyc_GHDC_493_MONOMER | -
MNXR22505_i | L-canavanine + fumarate(2-) <=> canavaninosuccinate | intracellular | 4.3.2.1 | MetaCyc_GHDC_957_MONOMER | -
MNXR37177_i | a quinone + (S)-malate <=> a quinol + oxaloacetate | intracellular | 1.1.5.4 | MetaCyc_GHDC_3647_MONOMER | -
MNXR36722_i | H2O + 2 a quinone + phenylacetyl-CoA(4-) <=> phenylglyoxylyl-CoA(4-) + 2 a quinol | intracellular | 1.17.5.1 | MetaCyc_GHDC_1535_MONOMER | -
MNXR6776_i | oxaloacetate + phosphate <=> bicarbonate + phosphoenolpyruvate | intracellular | 4.1.1.31 | MetaCyc_GHDC_1904_MONOMER | -
MNXR62080_i | H(+) + ADP + phosphate + (S)-methylmalonyl-CoA <=> ATP + bicarbonate + propanoyl-CoA | intracellular | 6.4.1.3 | MetaCyc_GHDC_362_MONOMER or MetaCyc_GHDC_2235_MONOMER or MetaCyc_GHDC_2573_MONOMER | -
R07641 | 2 H(+) + carbamoyl phosphate(2-) + 2 ADP + phosphate <=> NH4(+) + 2 ATP + bicarbonate | intracellular | 6.3.4.16, 6.3.5.5 | MetaCyc_GHDC_361_MONOMER or MetaCyc_GHDC_617_MONOMER or MetaCyc_GHDC_2236_MONOMER or MetaCyc_GHDC_2574_MONOMER or MetaCyc_GHDC_3143_MONOMER or MetaCyc_GHDC_1481_MONOMER or MetaCyc_GHDC_4049_MONOMER | -
MNXR61852_i | H(+) + ADP + phosphate + malonyl-CoA <=> acetyl-CoA(4-) + ATP + bicarbonate | intracellular | 6.4.1.2 | MetaCyc_GHDC_2469_MONOMER or MetaCyc_GHDC_203_MONOMER or MetaCyc_GHDC_302_MONOMER or MetaCyc_GHDC_2468_MONOMER | -
MNXR61460_i | H(+) + NADH(2-) + bicarbonate + propanoyl-CoA <=> CoA + H2O + 2-methyl-3-oxopropanoate + NAD(+) | intracellular | 1.2.1.27 | MetaCyc_GHDC_3358_MONOMER | -
MNXR23953_i | H(+) + NADH(2-) + a trans tetradec-2-enoyl-[acp] <=> a myristoyl-[acp] + NAD(+) | intracellular | 1.3.1.9 | - | -
MNXR37885_i | CO(2) + a 3-oxo-palmitoyl-[acp] + holo-[acyl-carrier protein] <=> a myristoyl-[acp] + a malonyl-[acp] | intracellular | 2.3.1.41 | MetaCyc_GHDC_225_MONOMER or MetaCyc_GHDC_2115_MONOMER or MetaCyc_GHDC_2116_MONOMER or MetaCyc_GHDC_2729_MONOMER or MetaCyc_GHDC_3026_MONOMER or MetaCyc_GHDC_4032_MONOMER | -
MNXR63797_i | H(+) + a myristoyl-[acp] + malonyl-CoA <=> CoA + CO(2) + a 3-oxo-palmitoyl-[acp] | intracellular | 2.3.1.41 | MetaCyc_GHDC_225_MONOMER or MetaCyc_GHDC_256_MONOMER or MetaCyc_GHDC_1125_MONOMER or MetaCyc_GHDC_1290_MONOMER or MetaCyc_GHDC_1346_MONOMER or MetaCyc_GHDC_1896_MONOMER or MetaCyc_GHDC_2115_MONOMER or MetaCyc_GHDC_2116_MONOMER or MetaCyc_GHDC_2705_MONOMER or MetaCyc_GHDC_2729_MONOMER or MetaCyc_GHDC_2764_MONOMER or MetaCyc_GHDC_3026_MONOMER or MetaCyc_GHDC_3672_MONOMER or MetaCyc_GHDC_4032_MONOMER or MetaCyc_GHDC_4481_MONOMER | -
MNXR23882_i | H(+) + NADPH + a 3-oxo-palmitoyl-[acp] <=> an (R)-3-hydroxypalmitoyl-[acp] + NADP(+) | intracellular | 1.1.1.100 | - | -
MNXR20008_i | H2O + a trans hexadecenoyl-[acp] <=> an (R)-3-hydroxypalmitoyl-[acp] | intracellular | 4.2.1.59 | - | -
MNXR23869_i | H(+) + NADPH + a trans oct-2-enoyl-[acp] <=> NADP(+) + an octanoyl-[acp] | intracellular | 1.3.1.39 | MetaCyc_GHDC_256_MONOMER or MetaCyc_GHDC_1125_MONOMER or MetaCyc_GHDC_1290_MONOMER or MetaCyc_GHDC_1346_MONOMER or MetaCyc_GHDC_1896_MONOMER or MetaCyc_GHDC_2705_MONOMER or MetaCyc_GHDC_2764_MONOMER or MetaCyc_GHDC_3672_MONOMER or MetaCyc_GHDC_4481_MONOMER | -
MNXR23950_i | H(+) + NADH(2-) + a trans oct-2-enoyl-[acp] <=> an octanoyl-[acp] + NAD(+) | intracellular | 1.3.1.9 | - | -
MNXR37882_i | CO(2) + a 3-oxo-decanoyl-[acp] + holo-[acyl-carrier protein] <=> an octanoyl-[acp] + a malonyl-[acp] | intracellular | 2.3.1.41 | - | -
MNXR63794_i | H(+) + an octanoyl-[acp] + malonyl-CoA <=> CoA + CO(2) + a 3-oxo-decanoyl-[acp] | intracellular | 2.3.1.41 | MetaCyc_GHDC_225_MONOMER or MetaCyc_GHDC_256_MONOMER or MetaCyc_GHDC_1125_MONOMER or MetaCyc_GHDC_1290_MONOMER or MetaCyc_GHDC_1346_MONOMER or MetaCyc_GHDC_1896_MONOMER or MetaCyc_GHDC_2115_MONOMER or MetaCyc_GHDC_2116_MONOMER or MetaCyc_GHDC_2705_MONOMER or MetaCyc_GHDC_2729_MONOMER or MetaCyc_GHDC_2764_MONOMER or MetaCyc_GHDC_3026_MONOMER or MetaCyc_GHDC_3672_MONOMER or MetaCyc_GHDC_4032_MONOMER or MetaCyc_GHDC_4481_MONOMER | -
MNXR23871_i | H(+) + NADPH + a 3-oxo-decanoyl-[acp] <=> NADP(+) + an (R)-3-hydroxydecanoyl-[acp] | intracellular | 1.1.1.100 | - | -
MNXR20342_i | H2O + a trans-Δ2-decenoyl-[acp] <=> an (R)-3-hydroxydecanoyl-[acp] | intracellular | 4.2.1.59 | MetaCyc_GHDC_224_MONOMER or MetaCyc_GHDC_2117_MONOMER | -
primary_alcohol:NADP+ oxidoreductase | H(+) + aldehyde + NADPH <=> NADP(+) + a primary alcohol | intracellular | 1.1.1.2, 1.1.1.71 | MetaCyc_GHDC_269_MONOMER or MetaCyc_GHDC_726_MONOMER or MetaCyc_GHDC_1252_MONOMER or MetaCyc_GHDC_1273_MONOMER or MetaCyc_GHDC_1565_MONOMER or MetaCyc_GHDC_2048_MONOMER or MetaCyc_GHDC_2062_MONOMER or MetaCyc_GHDC_2114_MONOMER or MetaCyc_GHDC_2279_MONOMER or MetaCyc_GHDC_2296_MONOMER or MetaCyc_GHDC_2675_MONOMER or MetaCyc_GHDC_4416_MONOMER | -
phosphate-monoester phosphohydrolase | a primary alcohol + phosphate <=> phosphate monoester (0) + H2O | intracellular | 3.1.3.1, 3.1.3.2 | MetaCyc_GHDC_733_MONOMER or MetaCyc_GHDC_2828_MONOMER | -
alkane,reduced-flavoprotein:oxygen oxidoreductase (RH-hydroxylating) | H2O + an oxidized flavoprotein + a primary alcohol <=> a reduced flavoprotein + A + dioxygen | intracellular | 1.14.14.1 | MetaCyc_GHDC_41_MONOMER or MetaCyc_GHDC_704_MONOMER or MetaCyc_GHDC_792_MONOMER or MetaCyc_GHDC_1835_MONOMER or MetaCyc_GHDC_1848_MONOMER or MetaCyc_GHDC_1864_MONOMER or MetaCyc_GHDC_3500_MONOMER or MetaCyc_GHDC_3756_MONOMER | -
MNXR61712_i | an N-acetyl-β-D-hexosaminide + H2O <=> an N-acetyl-β-D-hexosamine + A | intracellular | 3.2.1.52 | MetaCyc_GHDC_2837_MONOMER | -
MNXR22558_i | H(+) + nitrite + pyruvate <=> pyruvate oxime + dioxygen | intracellular | - | - | -
MNXR22557_i | pyruvate + hydroxylamine <=> H2O + pyruvate oxime | intracellular | - | - | -
L-phenylalanine,tetrahydrobiopterin:oxygen oxidoreductase(4-hydroxylating) | 5,6,7,8-tetrahydrobiopterin + dioxygen + L-phenylalanine <=> 4a-hydroxytetrahydrobiopterin + L-tyrosine zwitterion | intracellular | 1.14.16.1 | - | -
MNXR37718_i | 4a-hydroxytetrahydrobiopterin <=> H2O + 7,8-dihydrobiopterin | intracellular | 4.2.1.96 | MetaCyc_GHDC_722_MONOMER | -
MNXR37719_i | 5,6,7,8-tetrahydrobiopterin + NAD(+) <=> H(+) + NADH(2-) + 7,8-dihydrobiopterin | intracellular | 1.5.1.- | - | -
MNXR23952_i | H(+) + NADH(2-) + a trans dodec-2-enoyl-[acp] <=> a dodecanoyl-[acp] + NAD(+) | intracellular | 1.3.1.9 | - | -
MNXR37884_i | CO(2) + a 3-oxo-myristoyl-[acp] + holo-[acyl-carrier protein] <=> a dodecanoyl-[acp] + a malonyl-[acp] | intracellular | 2.3.1.41 | - | -
MNXR64009_i | a cis-delta17-C36:1-[acp] + a malonyl-[acp] <=> a cis-delta19-3-oxo-C38:1-[acp] + CO(2) + holo-[acyl-carrier protein] | intracellular | 2.3.1.41 | MetaCyc_GHDC_225_MONOMER or MetaCyc_GHDC_2115_MONOMER or MetaCyc_GHDC_2116_MONOMER or MetaCyc_GHDC_2729_MONOMER or MetaCyc_GHDC_3026_MONOMER or MetaCyc_GHDC_4032_MONOMER | -
MNXR64020_i | a cis-delta11-3-oxo-C30:1-[acp] + CO(2) + holo-[acyl-carrier protein] <=> a cis-delta9-C28:1-[acp] + a malonyl-[acp] | intracellular | 2.3.1.41 | MetaCyc_GHDC_225_MONOMER or MetaCyc_GHDC_2115_MONOMER or MetaCyc_GHDC_2116_MONOMER or MetaCyc_GHDC_2729_MONOMER or MetaCyc_GHDC_3026_MONOMER or MetaCyc_GHDC_4032_MONOMER | -
MNXR64045_i | a cis-delta5-C24:1-[acp] + a malonyl-[acp] <=> a cis-delta7-3-oxo-C26:1-[acp] + CO(2) + holo-[acyl-carrier protein] | intracellular | 2.3.1.41 | MetaCyc_GHDC_225_MONOMER or MetaCyc_GHDC_2115_MONOMER or MetaCyc_GHDC_2116_MONOMER or MetaCyc_GHDC_2729_MONOMER or MetaCyc_GHDC_3026_MONOMER or MetaCyc_GHDC_4032_MONOMER | -
MNXR64034_i | a cis-delta11-C30:1-[acp] + a malonyl-[acp] <=> a cis-delta13-3-oxo-C32:1-[acp] + CO(2) + holo-[acyl-carrier protein] | intracellular | 2.3.1.41 | MetaCyc_GHDC_225_MONOMER or MetaCyc_GHDC_2115_MONOMER or MetaCyc_GHDC_2116_MONOMER or MetaCyc_GHDC_2729_MONOMER or MetaCyc_GHDC_3026_MONOMER or MetaCyc_GHDC_4032_MONOMER | -
MNXR64047_i | a cis-delta13-C32:1-[acp] + a malonyl-[acp] <=> a cis-delta15-3-oxo-C34:1-[acp] + CO(2) + holo-[acyl-carrier protein] | intracellular | 2.3.1.41 | MetaCyc_GHDC_225_MONOMER or MetaCyc_GHDC_2115_MONOMER or MetaCyc_GHDC_2116_MONOMER or MetaCyc_GHDC_2729_MONOMER or MetaCyc_GHDC_3026_MONOMER or MetaCyc_GHDC_4032_MONOMER | -
MNXR64038_i | a cis-docos-3-enoyl-[acp] + a malonyl-[acp] <=> a cis-delta5-3-oxo-C24:1-[acp] + CO(2) + holo-[acyl-carrier protein] | intracellular | 2.3.1.41 | MetaCyc_GHDC_225_MONOMER or MetaCyc_GHDC_2115_MONOMER or MetaCyc_GHDC_2116_MONOMER or MetaCyc_GHDC_2729_MONOMER or MetaCyc_GHDC_3026_MONOMER or MetaCyc_GHDC_4032_MONOMER | -
MNXR37881_i | CO(2) + a 3-oxo-octanoyl-[acp] + holo-[acyl-carrier protein] <=> a malonyl-[acp] + a hexanoyl-[acp] | intracellular | 2.3.1.41 | - | -
MNXR24531_i | CoA + CO(2) + a 3-oxo-behenoyl-[acp] <=> icosanoyl-CoA(4-) + a malonyl-[acp] | intracellular | 2.3.1.41 | MetaCyc_GHDC_225_MONOMER or MetaCyc_GHDC_2115_MONOMER or MetaCyc_GHDC_2116_MONOMER or MetaCyc_GHDC_2729_MONOMER or MetaCyc_GHDC_3026_MONOMER or MetaCyc_GHDC_4032_MONOMER | -
MNXR37883_i | CO(2) + a 3-oxo-dodecanoyl-[acp] + holo-[acyl-carrier protein] <=> a decanoyl-[acp] + a malonyl-[acp] | intracellular | 2.3.1.41 | - | -
MNXR23951_i | H(+) + NADH(2-) + a trans-Δ2-decenoyl-[acp] <=> a decanoyl-[acp] + NAD(+) | intracellular | 1.3.1.9 | - | -
MNXR23872_i | H(+) + NADPH + a trans-Δ2-decenoyl-[acp] <=> NADP(+) + a decanoyl-[acp] | intracellular | 1.3.1.39 | MetaCyc_GHDC_256_MONOMER or MetaCyc_GHDC_1125_MONOMER or MetaCyc_GHDC_1290_MONOMER or MetaCyc_GHDC_1346_MONOMER or MetaCyc_GHDC_1896_MONOMER or MetaCyc_GHDC_2705_MONOMER or MetaCyc_GHDC_2764_MONOMER or MetaCyc_GHDC_3672_MONOMER or MetaCyc_GHDC_4481_MONOMER | -
MNXR63795_i | H(+) + a decanoyl-[acp] + malonyl-CoA <=> CoA + CO(2) + a 3-oxo-dodecanoyl-[acp] | intracellular | 2.3.1.41 | MetaCyc_GHDC_225_MONOMER or MetaCyc_GHDC_256_MONOMER or MetaCyc_GHDC_1125_MONOMER or MetaCyc_GHDC_1290_MONOMER or MetaCyc_GHDC_1346_MONOMER or MetaCyc_GHDC_1896_MONOMER or MetaCyc_GHDC_2115_MONOMER or MetaCyc_GHDC_2116_MONOMER or MetaCyc_GHDC_2705_MONOMER or MetaCyc_GHDC_2729_MONOMER or MetaCyc_GHDC_2764_MONOMER or MetaCyc_GHDC_3026_MONOMER or MetaCyc_GHDC_3672_MONOMER or MetaCyc_GHDC_4032_MONOMER or MetaCyc_GHDC_4481_MONOMER | -
MNXR23874_i | H(+) + NADPH + a 3-oxo-dodecanoyl-[acp] <=> a (R)-3-hydroxydodecanoyl-[acp] + NADP(+) | intracellular | 1.1.1.100 | - | -
MNXR23875_i | H2O + a trans dodec-2-enoyl-[acp] <=> a (R)-3-hydroxydodecanoyl-[acp] | intracellular | 4.2.1.59 | MetaCyc_GHDC_256_MONOMER or MetaCyc_GHDC_1125_MONOMER or MetaCyc_GHDC_1290_MONOMER or MetaCyc_GHDC_1346_MONOMER or MetaCyc_GHDC_1896_MONOMER or MetaCyc_GHDC_2705_MONOMER or MetaCyc_GHDC_2764_MONOMER or MetaCyc_GHDC_3672_MONOMER or MetaCyc_GHDC_4481_MONOMER | -
MNXR19616_i | H(+) + NADPH + a 3-oxoacyl-[acp] <=> NADP(+) + a (3R)-3-hydroxyacyl-[acyl-carrier protein] | intracellular | 1.1.1.100 | MetaCyc_GHDC_256_MONOMER or MetaCyc_GHDC_1125_MONOMER or MetaCyc_GHDC_1290_MONOMER or MetaCyc_GHDC_1346_MONOMER or MetaCyc_GHDC_1896_MONOMER or MetaCyc_GHDC_2705_MONOMER or MetaCyc_GHDC_2764_MONOMER or MetaCyc_GHDC_3672_MONOMER or MetaCyc_GHDC_4481_MONOMER | -
MNXR19611_i | H2O + a trans-2-enoyl-[acyl-carrier protein] <=> a (3R)-3-hydroxyacyl-[acyl-carrier protein] | intracellular | 4.2.1.59 | MetaCyc_GHDC_256_MONOMER or MetaCyc_GHDC_1125_MONOMER or MetaCyc_GHDC_1290_MONOMER or MetaCyc_GHDC_1346_MONOMER or MetaCyc_GHDC_1896_MONOMER or MetaCyc_GHDC_2705_MONOMER or MetaCyc_GHDC_2764_MONOMER or MetaCyc_GHDC_3672_MONOMER or MetaCyc_GHDC_4481_MONOMER | -
MNXR23862_i | H(+) + NADPH + a crotonyl-[acp] <=> NADP(+) + a butyryl-[acp] | intracellular | 1.3.1.39 | MetaCyc_GHDC_256_MONOMER or MetaCyc_GHDC_1125_MONOMER or MetaCyc_GHDC_1290_MONOMER or MetaCyc_GHDC_1346_MONOMER or MetaCyc_GHDC_1896_MONOMER or MetaCyc_GHDC_2705_MONOMER or MetaCyc_GHDC_2764_MONOMER or MetaCyc_GHDC_3672_MONOMER or MetaCyc_GHDC_4481_MONOMER | -
MNXR23948_i | H(+) + NADH(2-) + a crotonyl-[acp] <=> a butyryl-[acp] + NAD(+) | intracellular | 1.3.1.9 | - | -
MNXR37880_i | CO(2) + a 3-oxo-hexanoyl-[acp] + holo-[acyl-carrier protein] <=> a butyryl-[acp] + a malonyl-[acp] | intracellular | 2.3.1.41 | - | -
MNXR63792_i | H(+) + a butyryl-[acp] + malonyl-CoA <=> CoA + CO(2) + a 3-oxo-hexanoyl-[acp] | intracellular | 2.3.1.41 | MetaCyc_GHDC_225_MONOMER or MetaCyc_GHDC_256_MONOMER or MetaCyc_GHDC_1125_MONOMER or MetaCyc_GHDC_1290_MONOMER or MetaCyc_GHDC_1346_MONOMER or MetaCyc_GHDC_1896_MONOMER or MetaCyc_GHDC_2115_MONOMER or MetaCyc_GHDC_2116_MONOMER or MetaCyc_GHDC_2705_MONOMER or MetaCyc_GHDC_2729_MONOMER or MetaCyc_GHDC_2764_MONOMER or MetaCyc_GHDC_3026_MONOMER or MetaCyc_GHDC_3672_MONOMER or MetaCyc_GHDC_4032_MONOMER or MetaCyc_GHDC_4481_MONOMER | -
MNXR23864_i | H(+) + NADPH + a 3-oxo-hexanoyl-[acp] <=> an (R)-3-hydroxyhexanoyl-[acp] + NADP(+) | intracellular | 1.1.1.100 | - | -
MNXR23865_i | H2O + a trans hex-2-enoyl-[acp] <=> an (R)-3-hydroxyhexanoyl-[acp] | intracellular | 4.2.1.59 | MetaCyc_GHDC_256_MONOMER or MetaCyc_GHDC_1125_MONOMER or MetaCyc_GHDC_1290_MONOMER or MetaCyc_GHDC_1346_MONOMER or MetaCyc_GHDC_1896_MONOMER or MetaCyc_GHDC_2705_MONOMER or MetaCyc_GHDC_2764_MONOMER or MetaCyc_GHDC_3672_MONOMER or MetaCyc_GHDC_4481_MONOMER | -
MNXR23878_i | H(+) + NADPH + a 3-oxo-myristoyl-[acp] <=> NADP(+) + an (3R)-3-hydroxymyristoyl-[acp] | intracellular | 1.1.1.100 | - | -
MNXR23879_i | H2O + a trans tetradec-2-enoyl-[acp] <=> an (3R)-3-hydroxymyristoyl-[acp] | intracellular | 4.2.1.59 | MetaCyc_GHDC_2891_MONOMER | -
MNXR38093_i | H(+) + UDP-2,3-bis(3-hydroxytetradecanoyl)-D-glucosamine(2-) + holo-[acyl-carrier protein] <=> UDP-3-O-[(3R)-3-hydroxytetradecanoyl]-D-glucosamine(1-) + an (3R)-3-hydroxymyristoyl-[acp] | intracellular | 2.3.1.191 | MetaCyc_GHDC_2892_MONOMER | -
MNXR9994_i | H(+) + 3alpha,12alpha-dihydroxy-7-oxo-5beta-cholanate + NADPH <=> 7-epicholate + NADP(+) | intracellular | 1.1.1.201 | - | -
12beta-hydroxysteroid:NADP+ 12-oxidoreductase | H(+) + 3alpha,7alpha-dihydroxy-12-oxo-5beta-cholanate + NADPH <=> 3alpha,7alpha,12beta-trihydroxy-5beta-cholanate + NADP(+) | intracellular | 1.1.1.238 | - | -
3alpha,7alpha,12alpha-trihydroxy-5beta-cholanate:NADP+ 12-oxidoreductase | H(+) + 3alpha,7alpha-dihydroxy-12-oxo-5beta-cholanate + NADPH <=> cholate + NADP(+) | intracellular | 1.1.1.176 | - | -
MNXR21502_i | H(+) + NADH(2-) + 3-dehydrocholate <=> cholate + NAD(+) | intracellular | 1.1.1.- | - | -
3alpha,7alpha,12alpha-Trihydroxy-5beta-cholanate:NAD+ 7-oxidoreductase | H(+) + NADH(2-) + 3alpha,12alpha-dihydroxy-7-oxo-5beta-cholanate <=> cholate + NAD(+) | intracellular | 1.1.1.159 | MetaCyc_GHDC_3608_MONOMER | -
MNXR23949_i | H(+) + NADH(2-) + a trans hex-2-enoyl-[acp] <=> a hexanoyl-[acp] + NAD(+) | intracellular | 1.3.1.9 | - | -
MNXR63793_i | H(+) + a hexanoyl-[acp] + malonyl-CoA <=> CoA + CO(2) + a 3-oxo-octanoyl-[acp] | intracellular | 2.3.1.41 | MetaCyc_GHDC_225_MONOMER or MetaCyc_GHDC_256_MONOMER or MetaCyc_GHDC_1125_MONOMER or MetaCyc_GHDC_1290_MONOMER or MetaCyc_GHDC_1346_MONOMER or MetaCyc_GHDC_1896_MONOMER or MetaCyc_GHDC_2115_MONOMER or MetaCyc_GHDC_2116_MONOMER or MetaCyc_GHDC_2705_MONOMER or MetaCyc_GHDC_2729_MONOMER or MetaCyc_GHDC_2764_MONOMER or MetaCyc_GHDC_3026_MONOMER or MetaCyc_GHDC_3672_MONOMER or MetaCyc_GHDC_4032_MONOMER or MetaCyc_GHDC_4481_MONOMER | -
MNXR23868_i | H(+) + NADPH + a 3-oxo-octanoyl-[acp] <=> a (R)-3-hydroxyoctanoyl-[acp] + NADP(+) | intracellular | 1.1.1.100 | - | -
MNXR20007_i | H2O + a trans oct-2-enoyl-[acp] <=> a (R)-3-hydroxyoctanoyl-[acp] | intracellular | 4.2.1.59 | - | -
MNXR5632_i | H(+) + oxalatosuccinate(3-) + NADPH <=> D-threo-isocitrate(3-) + NADP(+) | intracellular | 1.1.1.-, 1.1.1.42 | - | -
MNXR444_i | H2O + cis-aconitate(3-) <=> D-threo-isocitrate(3-) | intracellular | 4.2.1.3 | MetaCyc_GHDC_539_MONOMER | -
RXN-14047 | citrate <=> D-threo-isocitrate(3-) | intracellular | - | MetaCyc_GHDC_539_MONOMER | -
MNXR3074_i | D-threo-isocitrate(3-) <=> succinate(2-) + glyoxylate | intracellular | 4.1.3.1 | MetaCyc_GHDC_4116_MONOMER | -
MNXR22522_i | 2 H2O + acetyl-CoA(4-) <=> 5 H(+) + CoA + glyoxylate | intracellular | - | - | -
MNXR62931_i | H(+) + 2-iminoacetate + H2O <=> NH4(+) + glyoxylate | intracellular | 1.4.3.19 | - | -
sarcosine:oxygen oxidoreductase (deaminating) | H2O + sarcosine + dioxygen <=> hydrogen peroxide + methylammonium + glyoxylate | intracellular | 1.4.3.19 | MetaCyc_GHDC_3488_MONOMER | -
N-ethylglycine:oxygen oxidoreductase (deaminating) | H2O + N-ethylglycine zwitterion + dioxygen <=> hydrogen peroxide + glyoxylate + ethylamine | intracellular | 1.4.3.19 | MetaCyc_GHDC_3488_MONOMER | -
D-alanine:oxygen oxidoreductase (deaminating) | NH4(+) + hydrogen peroxide + pyruvate <=> D-alanine zwitterion + H2O + dioxygen | intracellular | 1.4.3.19, 1.4.3.3 | MetaCyc_GHDC_3488_MONOMER | -
MNXR62358_i | H(+) + a peptidoglycan with D,D cross-link (E. faecium) + 4 D-alanine zwitterion + Undecaprenyl diphosphate <=> 2 a peptidoglycan dimer (E. faeciums) + 3 H2O | intracellular | 3.4.16.4 | MetaCyc_GHDC_1347_MONOMER or MetaCyc_GHDC_2758_MONOMER or MetaCyc_GHDC_3107_MONOMER | -
MNXR62357_i | H(+) + a peptidoglycan dimer (E. faeciums) + Undecaprenyl diphosphate <=> 2 N-acetylmuramoyl-L-alanyl-D-isoglutaminyl-N-(β-D-asparaginyl)-L-lysyl-D-alanyl-D-alanine-diphosphoundecaprenyl-N-acetylglucosamine | intracellular | 2.4.1.129 | MetaCyc_GHDC_126_MONOMER or MetaCyc_GHDC_1981_MONOMER or MetaCyc_GHDC_2481_MONOMER or MetaCyc_GHDC_3458_MONOMER | -
MNXR62348_i | a peptidoglycan dimer (meso-diaminopimelate containing) + 2 H2O <=> a peptidoglycan with D,D cross-links (meso-diaminopimelate containing) + 2 D-alanine zwitterion + Undecaprenyl diphosphate | intracellular | 3.4.16.4 | MetaCyc_GHDC_1347_MONOMER or MetaCyc_GHDC_2758_MONOMER or MetaCyc_GHDC_3107_MONOMER | -
MNXR62278_i | H(+) + a peptidoglycan with D,D cross-link (S. aureus) + 4 D-alanine zwitterion + Undecaprenyl diphosphate <=> 2 a peptidoglycan dimer (S. aureus) + 3 H2O | intracellular | 3.4.16.4 | MetaCyc_GHDC_1347_MONOMER or MetaCyc_GHDC_2758_MONOMER or MetaCyc_GHDC_3107_MONOMER | -
MNXR62347_i | H(+) + a peptidoglycan dimer (S. aureus) + Undecaprenyl diphosphate <=> 2 undecaprenyldiphospho-N-acetyl-(N-acetylglucosaminyl)muramoyl-L-alanyl-D-isoglutaminyl-(glycyl)5-L-lysyl-D-alanyl-D-alanine | intracellular | 2.4.1.129 | MetaCyc_GHDC_126_MONOMER or MetaCyc_GHDC_1981_MONOMER or MetaCyc_GHDC_2481_MONOMER or MetaCyc_GHDC_3458_MONOMER | -
MNXR19851_i | D-alanine zwitterion + a N-acetylglucosamine--N-acetylmuramyl-(tetrapeptide) pyrophosphoryl-undecaprenol <=> a lipid II + H2O | intracellular | 3.4.16.4 | MetaCyc_GHDC_1347_MONOMER or MetaCyc_GHDC_2758_MONOMER or MetaCyc_GHDC_3107_MONOMER | -